Pathway: Metabolic pathways - Bemisia tabaci (sweet potato whitefly) (part 2 of 10)
KEGG pathway btab01100
Organism: Bemisia tabaci (sweet potato whitefly) (Eukaryotes > Animals > Insects > other Insecta)
The steps and any description are KEGG's general ones. This genome's genes are matched to them by orthology.

## Citrate cycle (TCA cycle, Krebs cycle) (module M00009, complete in this genome)
7. Succinyl-CoA <=> Succinate. GTP + Succinate + CoA <=> GDP + Orthophosphate + Succinyl-CoA (R00432, EC 6.2.1.4). Catalysed by succinyl-CoA synthetase alpha subunit: Scsalpha1 (109044699); succinyl-CoA synthetase beta subunit: ScsbetaG (109040438), ScsbetaA (109044308). Alternatively: ITP + Succinate + CoA <=> IDP + Orthophosphate + Succinyl-CoA (R00727, EC 6.2.1.4). Catalysed by succinyl-CoA synthetase alpha subunit: Scsalpha1; succinyl-CoA synthetase beta subunit: ScsbetaG, ScsbetaA.
8. Succinate <=> Fumarate. Quinone + Succinate <=> Hydroquinone + Fumarate (R02164, EC 1.3.5.1). Catalysed by succinate dehydrogenase (ubiquinone) flavoprotein subunit: SdhA (109044150); succinate dehydrogenase (ubiquinone) iron-sulfur subunit: SdhB (109038302); succinate dehydrogenase (ubiquinone) cytochrome b560 subunit: 109031407; succinate dehydrogenase (ubiquinone) membrane anchor subunit: SdhD (109037674).
9. Fumarate <=> (S)-Malate. (S)-Malate <=> Fumarate + H2O (R01082, EC 4.2.1.2). Catalysed by fumarate hydratase, class II: 109044214.
10. (S)-Malate <=> Oxaloacetate. (S)-Malate + NAD+ <=> Oxaloacetate + NADH + H+ (R00342, EC 1.1.1.37). Catalysed by malate dehydrogenase: Mdh1 (109032252); malate dehydrogenase: Mdh2 (109035578).

## Pentose phosphate pathway (Pentose phosphate cycle) (module M00004, complete in this genome)
1. beta-D-Glucose 6-phosphate <=> D-Glucono-1,5-lactone 6-phosphate. beta-D-Glucose 6-phosphate + NADP+ <=> D-Glucono-1,5-lactone 6-phosphate + NADPH + H+ (R02736, EC 1.1.1.363, 1.1.1.49). Catalysed by glucose-6-phosphate 1-dehydrogenase: Zw (109031195). Alternatively: beta-D-Glucose 6-phosphate + NAD+ <=> D-Glucono-1,5-lactone 6-phosphate + NADH + H+ (R10907, EC 1.1.1.363). Catalysed by glucose-6-phosphate 1-dehydrogenase: Zw.
2. D-Glucono-1,5-lactone 6-phosphate <=> 6-Phospho-D-gluconate. D-Glucono-1,5-lactone 6-phosphate + H2O <=> 6-Phospho-D-gluconate (R02035, EC 3.1.1.31). Catalysed by 6-phosphogluconolactonase: Pgls (109044621).
3. 6-Phospho-D-gluconate <=> D-Ribulose 5-phosphate. 6-Phospho-D-gluconate + NADP+ <=> D-Ribulose 5-phosphate + CO2 + NADPH + H+ (R01528, EC 1.1.1.44). Catalysed by 6-phosphogluconate dehydrogenase: Pgd (109039608). Alternatively: 6-Phospho-D-gluconate + NAD+ <=> D-Ribulose 5-phosphate + CO2 + NADH + H+ (R10221, EC 1.1.1.343). Catalysed by 6-phosphogluconate dehydrogenase: Pgd.
4. D-Ribulose 5-phosphate <=> D-Xylulose 5-phosphate (R01529, EC 5.1.3.1). Catalysed by ribulose-phosphate 3-epimerase: Rpe (109036106).
5. From the product of step 3: D-Ribulose 5-phosphate <=> D-Ribose 5-phosphate. D-Ribose 5-phosphate <=> D-Ribulose 5-phosphate (R01056, EC 5.3.1.6). Catalysed by ribose 5-phosphate isomerase A: Rpi (109044779).
6. D-Ribose 5-phosphate + D-Xylulose 5-phosphate <=> Sedoheptulose 7-phosphate + D-Glyceraldehyde 3-phosphate. Sedoheptulose 7-phosphate + D-Glyceraldehyde 3-phosphate <=> D-Ribose 5-phosphate + D-Xylulose 5-phosphate (R01641, EC 2.2.1.1). Catalysed by transketolase: 109032197.
7. Sedoheptulose 7-phosphate + D-Glyceraldehyde 3-phosphate <=> D-Erythrose 4-phosphate + D-Fructose 6-phosphate (R08575, EC 2.2.1.2). Catalysed by transaldolase: Taldo (109030994).
8. D-Erythrose 4-phosphate + D-Xylulose 5-phosphate <=> D-Fructose 6-phosphate + D-Glyceraldehyde 3-phosphate. D-Fructose 6-phosphate + D-Glyceraldehyde 3-phosphate <=> D-Erythrose 4-phosphate + D-Xylulose 5-phosphate (R01067, EC 2.2.1.1). Catalysed by transketolase: 109032197.
9. D-Fructose 6-phosphate <=> alpha-D-Glucose 6-phosphate. alpha-D-Glucose 6-phosphate <=> D-Fructose 6-phosphate (R13199, EC 5.3.1.9). Catalysed by glucose-6-phosphate isomerase: 109037018.
10. alpha-D-Glucose 6-phosphate <=> beta-D-Glucose 6-phosphate (R02739, EC 5.1.3.15, 5.3.1.9). Catalysed by glucose-6-phosphate 1-epimerase: 109033586; glucose-6-phosphate isomerase: 109037018.

## Glycolysis (Embden-Meyerhof pathway), glucose => pyruvate (module M00001, complete in this genome)
1. alpha-D-Glucose <=> alpha-D-Glucose 6-phosphate. ATP + alpha-D-Glucose <=> ADP + alpha-D-Glucose 6-phosphate (R01786, EC 2.7.1.1). Catalysed by hexokinase: 109038565, Hex-A (109039568). Alternatively: alpha-D-Glucose + ADP <=> alpha-D-Glucose 6-phosphate + AMP (R09085, EC 2.7.1.147). Catalysed by ADP-dependent glucokinase: 109044175.
2. alpha-D-Glucose 6-phosphate <=> D-Fructose 6-phosphate. Reaction R13199 (109037018), as in step 9 of module M00004.
3. D-Fructose 6-phosphate <=> D-Fructose 1,6-bisphosphate. ATP + D-Fructose 6-phosphate <=> ADP + D-Fructose 1,6-bisphosphate (R00756, EC 2.7.1.11). Catalysed by 6-phosphofructokinase 1: Pfk (109031178).
4. D-Fructose 1,6-bisphosphate <=> Glycerone phosphate + D-Glyceraldehyde 3-phosphate (R01068, EC 4.1.2.13). Catalysed by fructose-bisphosphate aldolase, class I: Ald1 (109029808).
5. Glycerone phosphate <=> D-Glyceraldehyde 3-phosphate. D-Glyceraldehyde 3-phosphate <=> Glycerone phosphate (R01015, EC 5.3.1.1). Catalysed by triosephosphate isomerase (TIM): Tpi (109031093).
6. D-Glyceraldehyde 3-phosphate <=> 3-Phospho-D-glyceroyl phosphate. D-Glyceraldehyde 3-phosphate + Orthophosphate + NAD+ <=> 3-Phospho-D-glyceroyl phosphate + NADH + H+ (R01061, EC 1.2.1.12). Catalysed by glyceraldehyde 3-phosphate dehydrogenase (phosphorylating): 109042441.
7. 3-Phospho-D-glyceroyl phosphate <=> 3-Phospho-D-glycerate. ATP + 3-Phospho-D-glycerate <=> ADP + 3-Phospho-D-glyceroyl phosphate (R01512, EC 2.7.2.3). Catalysed by phosphoglycerate kinase: Pgk (109032006).
8. 3-Phospho-D-glycerate <=> 2-Phospho-D-glycerate. 2-Phospho-D-glycerate <=> 3-Phospho-D-glycerate (R01518, EC 5.4.2.11). Catalysed by 2,3-bisphosphoglycerate-dependent phosphoglycerate mutase: Pglym78 (109035417).
9. 2-Phospho-D-glycerate <=> Phosphoenolpyruvate. 2-Phospho-D-glycerate <=> Phosphoenolpyruvate + H2O (R00658, EC 4.2.1.11). Catalysed by enolase 1/2/3: Eno (109035910).
10. Phosphoenolpyruvate <=> Pyruvate. ATP + Pyruvate <=> ADP + Phosphoenolpyruvate (R00200, EC 2.7.1.40). Catalysed by pyruvate kinase: 109034212.

## O-glycan biosynthesis, mannose type (core M3) (module M00872, complete in this genome)
1. Dolichyl phosphate D-mannose + [Protein]-L-serine <=> (Man)1 (Ser/Thr)1. Dolichyl phosphate D-mannose + [Protein]-L-serine <=> Dolichyl phosphate + G13027 (R07620, EC 2.4.1.109). Catalysed by dolichyl-phosphate-mannose-protein mannosyltransferase: rt (109032068), tw (109034749).
2. (Man)1 (Ser/Thr)1 <=> (GlcNAc)1 (Man)1 (Ser/Thr)1. UDP-N-acetyl-D-glucosamine + G13027 <=> UDP + G13087 (R11407, EC 2.4.1.312). Catalysed by protein O-mannose beta-1,4-N-acetylglucosaminyltransferase: 109033581.
3. (GlcNAc)1 (Man)1 (Ser/Thr)1 <=> O-mannose core M3. G13087 + UDP-N-acetyl-D-galactosamine <=> O-mannose core M3 + UDP (R12292, EC 2.4.1.313). Catalysed by beta-1,3-N-acetylgalactosaminyltransferase 2: 109031387.
4. O-mannose core M3 <=> Phospho-core M3. O-mannose core M3 + ATP <=> Phospho-core M3 + ADP (R12293, EC 2.7.1.183). Catalysed by glycoprotein-mannosyl O6-kinase: 109043533.
5. New starting compound: CTP + D-Ribitol 5-phosphate <=> CDP-ribitol. CTP + D-Ribitol 5-phosphate <=> Diphosphate + CDP-ribitol (R02921, EC 2.7.7.40). Catalysed by D-ribitol-5-phosphate cytidylyltransferase: 109033928.
6. CDP-ribitol + Phospho-core M3 <=> (GalNAc)1 (GlcNAc)1 (Man)1 (Rib-ol)1 (P)2 (Ser/Thr)1. Phospho-core M3 + CDP-ribitol <=> G13093 + CMP (R12294, EC 2.7.8.-). Catalysed by fukutin: 109031360.
7. (GalNAc)1 (GlcNAc)1 (Man)1 (Rib-ol)1 (P)2 (Ser/Thr)1 <=> (GalNAc)1 (GlcNAc)1 (Man)1 (Rib-ol)2 (P)3 (Ser/Thr)1. G13093 + CDP-ribitol <=> G13094 + CMP (R12295, EC 2.7.8.-). Catalysed by fukutin-related protein: 109034769.
8. (GalNAc)1 (GlcNAc)1 (Man)1 (Rib-ol)2 (P)3 (Ser/Thr)1 <=> (GalNAc)1 (GlcNAc)1 (Man)1 (Rib-ol)2 (Xyl)1 (P)3 (Ser/Thr)1. UDP-D-xylose + G13094 <=> UDP + G13095 (R12244, EC 2.4.2.61). Catalysed by alpha-dystroglycan beta1,4-xylosyltransferase: 109039481.
9. (GalNAc)1 (GlcNAc)1 (Man)1 (Rib-ol)2 (Xyl)1 (P)3 (Ser/Thr)1 <=> (GalNAc)1 (GlcA)1 (GlcNAc)1 (Man)1 (Rib-ol)2 (Xyl)1 (P)3 (Ser/Thr)1. G13095 + UDP-D-glucuronate <=> G13096 + UDP (R12296, EC 2.4.1.-). Catalysed by beta-1,4-glucuronyltransferase 1: 109044372.
10. (GalNAc)1 (GlcA)1 (GlcNAc)1 (Man)1 (Rib-ol)2 (Xyl)1 (P)3 (Ser/Thr)1 <=> (GalNAc)1 (GlcA)1 (GlcNAc)1 (Man)1 (Rib-ol)2 (Xyl)2 (P)3 (Ser/Thr)1. G13096 + UDP-D-xylose <=> G13097 + UDP (R12297, EC 2.4.2.-). Catalysed by glycosyltransferase-like protein LARGE: 109031020.
11. (GalNAc)1 (GlcA)1 (GlcNAc)1 (Man)1 (Rib-ol)2 (Xyl)2 (P)3 (Ser/Thr)1 <=> (GalNAc)1 (GlcA)2 (GlcNAc)1 (Man)1 (Rib-ol)2 (Xyl)2 (P)3 (Ser/Thr)1. G13097 + UDP-D-glucuronate <=> G13098 + UDP (R12298, EC 2.4.1.-). Catalysed by glycosyltransferase-like protein LARGE: 109031020.

## De novo purine biosynthesis, PRPP + glutamine => IMP (module M00048, complete in this genome)
1. 5-Phospho-alpha-D-ribose 1-diphosphate + L-Glutamine <=> 5-Phosphoribosylamine. 5-Phosphoribosylamine + Diphosphate + L-Glutamate <=> L-Glutamine + 5-Phospho-alpha-D-ribose 1-diphosphate + H2O (R01072, EC 2.4.2.14). Catalysed by amidophosphoribosyltransferase: 109040169.
2. 5-Phosphoribosylamine <=> 5'-Phosphoribosylglycinamide. ATP + 5-Phosphoribosylamine + Glycine <=> ADP + Orthophosphate + 5'-Phosphoribosylglycinamide (R04144, EC 6.3.4.13). Catalysed by phosphoribosylamine--glycine ligase / phosphoribosylglycinamide formyltransferase / phosphoribosylformylglycinamidine cyclo-ligase: Gart (109040029).
3. 5'-Phosphoribosylglycinamide <=> 5'-Phosphoribosyl-N-formylglycinamide. 10-Formyltetrahydrofolate + 5'-Phosphoribosylglycinamide <=> Tetrahydrofolate + 5'-Phosphoribosyl-N-formylglycinamide (R04325, EC 2.1.2.2). Catalysed by phosphoribosylamine--glycine ligase / phosphoribosylglycinamide formyltransferase / phosphoribosylformylglycinamidine cyclo-ligase: Gart.
4. 5'-Phosphoribosyl-N-formylglycinamide <=> 2-(Formamido)-N1-(5'-phosphoribosyl)acetamidine. ATP + 5'-Phosphoribosyl-N-formylglycinamide + L-Glutamine + H2O <=> ADP + Orthophosphate + 2-(Formamido)-N1-(5'-phosphoribosyl)acetamidine + L-Glutamate (R04463, EC 6.3.5.3). Catalysed by phosphoribosylformylglycinamidine synthase: Pfas (109036315), 109043005.
5. 2-(Formamido)-N1-(5'-phosphoribosyl)acetamidine <=> Aminoimidazole ribotide. ATP + 2-(Formamido)-N1-(5'-phosphoribosyl)acetamidine <=> ADP + Orthophosphate + Aminoimidazole ribotide (R04208, EC 6.3.3.1). Catalysed by phosphoribosylamine--glycine ligase / phosphoribosylglycinamide formyltransferase / phosphoribosylformylglycinamidine cyclo-ligase: Gart.
6. Aminoimidazole ribotide <=> 5-Carboxyamino-1-(5-phospho-D-ribosyl)imidazole. Reaction R07404. No gene is listed for this step.
7. 5-Carboxyamino-1-(5-phospho-D-ribosyl)imidazole <=> 1-(5-Phospho-D-ribosyl)-5-amino-4-imidazolecarboxylate. Reaction R07405. No gene is listed for this step.
- Alternative to steps 6-7: Aminoimidazole ribotide <=> 1-(5-Phospho-D-ribosyl)-5-amino-4-imidazolecarboxylate. 1-(5-Phospho-D-ribosyl)-5-amino-4-imidazolecarboxylate <=> Aminoimidazole ribotide + CO2 (R04209, EC 4.1.1.21). Catalysed by phosphoribosylaminoimidazole carboxylase / phosphoribosylaminoimidazole-succinocarboxamide synthase: 109040170, Paics (109041589).
8. 1-(5-Phospho-D-ribosyl)-5-amino-4-imidazolecarboxylate <=> 1-(5'-Phosphoribosyl)-5-amino-4-(N-succinocarboxamide)-imidazole. ATP + 1-(5-Phospho-D-ribosyl)-5-amino-4-imidazolecarboxylate + L-Aspartate <=> ADP + Orthophosphate + 1-(5'-Phosphoribosyl)-5-amino-4-(N-succinocarboxamide)-imidazole (R04591, EC 6.3.2.6). Catalysed by phosphoribosylaminoimidazole carboxylase / phosphoribosylaminoimidazole-succinocarboxamide synthase: 109040170, Paics.
9. 1-(5'-Phosphoribosyl)-5-amino-4-(N-succinocarboxamide)-imidazole <=> 1-(5'-Phosphoribosyl)-5-amino-4-imidazolecarboxamide. 1-(5'-Phosphoribosyl)-5-amino-4-(N-succinocarboxamide)-imidazole <=> Fumarate + 1-(5'-Phosphoribosyl)-5-amino-4-imidazolecarboxamide (R04559, EC 4.3.2.2). Catalysed by adenylosuccinate lyase: Adsl (109034389).
10. 1-(5'-Phosphoribosyl)-5-amino-4-imidazolecarboxamide <=> 1-(5'-Phosphoribosyl)-5-formamido-4-imidazolecarboxamide. 10-Formyltetrahydrofolate + 1-(5'-Phosphoribosyl)-5-amino-4-imidazolecarboxamide <=> Tetrahydrofolate + 1-(5'-Phosphoribosyl)-5-formamido-4-imidazolecarboxamide (R04560, EC 2.1.2.3). Catalysed by phosphoribosylaminoimidazolecarboxamide formyltransferase / IMP cyclohydrolase: 109030413.
11. 1-(5'-Phosphoribosyl)-5-formamido-4-imidazolecarboxamide <=> IMP. IMP + H2O <=> 1-(5'-Phosphoribosyl)-5-formamido-4-imidazolecarboxamide (R01127, EC 3.5.4.10). Catalysed by phosphoribosylaminoimidazolecarboxamide formyltransferase / IMP cyclohydrolase: 109030413.

## Leucine degradation, leucine => acetoacetate + acetyl-CoA (module M00036, complete in this genome)
1. L-Leucine <=> 4-Methyl-2-oxopentanoate. L-Leucine + 2-Oxoglutarate <=> 4-Methyl-2-oxopentanoate + L-Glutamate (R01090, EC 2.6.1.42). Catalysed by branched-chain amino acid aminotransferase: Bcat (109032243).
2. 4-Methyl-2-oxopentanoate + Enzyme N6-(lipoyl)lysine => [Dihydrolipoyllysine-residue (2-methylpropanoyl)transferase] S-(3-methylbutanoyl)dihydrolipoyllysine. 4-Methyl-2-oxopentanoate + Thiamin diphosphate <=> 3-Methyl-1-hydroxybutyl-ThPP + CO2 (R07601, EC 1.2.4.4). Catalysed by 2-oxoisovalerate dehydrogenase E1 component subunit alpha: BckdhA (109031226); 2-oxoisovalerate dehydrogenase E1 component subunit beta: BckdhB (109032819). Then: 3-Methyl-1-hydroxybutyl-ThPP + Enzyme N6-(lipoyl)lysine <=> [Dihydrolipoyllysine-residue (2-methylpropanoyl)transferase] S-(3-methylbutanoyl)dihydrolipoyllysine + Thiamin diphosphate (R07602, EC 1.2.4.4). Catalysed by 2-oxoisovalerate dehydrogenase E1 component subunit alpha: BckdhA; 2-oxoisovalerate dehydrogenase E1 component subunit beta: BckdhB.
3. [Dihydrolipoyllysine-residue (2-methylpropanoyl)transferase] S-(3-methylbutanoyl)dihydrolipoyllysine <=> 3-Methylbutanoyl-CoA + Enzyme N6-(dihydrolipoyl)lysine. 3-Methylbutanoyl-CoA + Enzyme N6-(dihydrolipoyl)lysine <=> CoA + [Dihydrolipoyllysine-residue (2-methylpropanoyl)transferase] S-(3-methylbutanoyl)dihydrolipoyllysine (R04097, EC 2.3.1.168). Catalysed by 2-oxoisovalerate dehydrogenase E2 component (dihydrolipoyl transacylase): Dbct (109036671).
4. Enzyme N6-(dihydrolipoyl)lysine <=> Enzyme N6-(lipoyl)lysine. Reaction R07618 (109032698), as in step 6 of module M00009.
5. From the product of step 3: 3-Methylbutanoyl-CoA <=> 3-Methylcrotonyl-CoA. 3-Methylbutanoyl-CoA + FAD <=> 3-Methylcrotonyl-CoA + FADH2 (R04095, EC 1.3.8.4, 1.3.8.7). Catalysed by acyl-CoA dehydrogenase: Mcad; isovaleryl-CoA dehydrogenase: 109030587.
6. 3-Methylcrotonyl-CoA <=> 3-Methylglutaconyl-CoA. ATP + 3-Methylcrotonyl-CoA + HCO3- <=> ADP + Orthophosphate + 3-Methylglutaconyl-CoA (R04138, EC 6.4.1.4). Catalysed by 3-methylcrotonyl-CoA carboxylase alpha subunit: Mccc1 (109033563); 3-methylcrotonyl-CoA carboxylase beta subunit: Mccc2 (109037410).
7. 3-Methylglutaconyl-CoA <=> (S)-3-Hydroxy-3-methylglutaryl-CoA. (S)-3-Hydroxy-3-methylglutaryl-CoA <=> 3-Methylglutaconyl-CoA + H2O (R02085, EC 4.2.1.18). Catalysed by methylglutaconyl-CoA hydratase: 109034374.
8. (S)-3-Hydroxy-3-methylglutaryl-CoA <=> Acetoacetate. (S)-3-Hydroxy-3-methylglutaryl-CoA <=> Acetyl-CoA + Acetoacetate (R01360, EC 4.1.3.4). Catalysed by hydroxymethylglutaryl-CoA lyase: Hmgcl (109034137).

## Gluconeogenesis, oxaloacetate => fructose-6P (module M00003, complete in this genome)
1. Oxaloacetate <=> Phosphoenolpyruvate. GTP + Oxaloacetate <=> GDP + Phosphoenolpyruvate + CO2 (R00431, EC 4.1.1.32). Catalysed by phosphoenolpyruvate carboxykinase (GTP): 109043550. Alternatively: ITP + Oxaloacetate <=> IDP + Phosphoenolpyruvate + CO2 (R00726, EC 4.1.1.32). Catalysed by phosphoenolpyruvate carboxykinase (GTP): 109043550.
2. Phosphoenolpyruvate <=> 2-Phospho-D-glycerate. Reaction R00658 (Eno), as in step 9 of module M00001.
3. 2-Phospho-D-glycerate <=> 3-Phospho-D-glycerate. Reaction R01518 (Pglym78), as in step 8 of module M00001.
4. 3-Phospho-D-glycerate <=> 3-Phospho-D-glyceroyl phosphate. Reaction R01512 (Pgk), as in step 7 of module M00001.
5. 3-Phospho-D-glyceroyl phosphate <=> D-Glyceraldehyde 3-phosphate. Reaction R01061 (109042441), as in step 6 of module M00001.
6. D-Glyceraldehyde 3-phosphate <=> Glycerone phosphate. Reaction R01015 (Tpi), as in step 5 of module M00001.
7. Glycerone phosphate + D-Glyceraldehyde 3-phosphate <=> D-Fructose 1,6-bisphosphate. Reaction R01068 (Ald1), as in step 4 of module M00001.
8. D-Fructose 1,6-bisphosphate <=> D-Fructose 6-phosphate. D-Fructose 1,6-bisphosphate + H2O <=> D-Fructose 6-phosphate + Orthophosphate (R00762, EC 3.1.3.11). Catalysed by fructose-1,6-bisphosphatase I: fbp (109040791).

## Adenine ribonucleotide degradation, AMP => Urate (module M00958, complete in this genome)
1. AMP <=> IMP. AMP + H2O <=> IMP + Ammonia (R00181, EC 3.5.4.6). Catalysed by AMP deaminase: AMPdeam (109044089).
2. IMP <=> Inosine. IMP + H2O <=> Inosine + Orthophosphate (R01126, EC 3.1.3.5). Catalysed by 5'-nucleotidase: Nt5b (109044515); 5'-nucleotidase: 109030582.
3. From the substrate of step 1: AMP <=> Adenosine. AMP + H2O <=> Adenosine + Orthophosphate (R00183, EC 3.1.3.5). Catalysed by 5'-nucleotidase: Nt5b; 5'-nucleotidase: 109030582.
4. Adenosine <=> Inosine. Adenosine + H2O <=> Inosine + Ammonia (R01560, EC 3.5.4.4). Catalysed by adenosine deaminase: 109035263, 109039250.
5. Inosine <=> Hypoxanthine. Inosine + Orthophosphate <=> Hypoxanthine + alpha-D-Ribose 1-phosphate (R01863, EC 2.4.2.1). Catalysed by purine-nucleoside phosphorylase: 109042508.
6. Hypoxanthine <=> Xanthine. Hypoxanthine + NAD+ + H2O <=> Xanthine + NADH + H+ (R01768, EC 1.17.1.4). Catalysed by xanthine dehydrogenase/oxidase: 109038855, 109038856, 109038857, ry (109043878). Alternatively: Hypoxanthine + Oxygen + H2O <=> Xanthine + Hydrogen peroxide (R01769, EC 1.17.3.2). Catalysed by xanthine dehydrogenase/oxidase: 109038855, 109038856, 109038857, ry.
7. Xanthine <=> Urate. Xanthine + NAD+ + H2O <=> Urate + NADH + H+ (R02103, EC 1.17.1.4). Catalysed by xanthine dehydrogenase/oxidase: 109038855, 109038856, 109038857, ry. Alternatively: Xanthine + H2O + Oxygen <=> Urate + Hydrogen peroxide (R02107, EC 1.17.3.2). Catalysed by xanthine dehydrogenase/oxidase: 109038855, 109038856, 109038857, ry.

## Deoxyribonucleotide biosynthesis, ADP/GDP/CDP/UDP => dATP/dGTP/dCTP/dUTP (module M00053, complete in this genome)
1. ADP <=> dADP. dADP + Thioredoxin disulfide + H2O <=> Thioredoxin + ADP (R02017, EC 1.17.4.1). Catalysed by ribonucleoside-diphosphate reductase subunit M1: RnrL (109036078); ribonucleoside-diphosphate reductase subunit M2: RnrS (109040977).
2. dADP <=> dATP. ATP + dADP <=> ADP + dATP (R01137, EC 2.7.4.6). Catalysed by nucleoside-diphosphate kinase: awd (109030906), nmdyn-D7 (109033198), 109042417.
3. New starting compound: GDP <=> dGDP. dGDP + Thioredoxin disulfide + H2O <=> GDP + Thioredoxin (R02019, EC 1.17.4.1). Catalysed by ribonucleoside-diphosphate reductase subunit M1: RnrL; ribonucleoside-diphosphate reductase subunit M2: RnrS.
4. dGDP <=> dGTP. ATP + dGDP <=> ADP + dGTP (R01857, EC 2.7.4.6). Catalysed by nucleoside-diphosphate kinase: awd, nmdyn-D7, 109042417.
5. New starting compound: CDP <=> dCDP. dCDP + Thioredoxin disulfide + H2O <=> Thioredoxin + CDP (R02024, EC 1.17.4.1). Catalysed by ribonucleoside-diphosphate reductase subunit M1: RnrL; ribonucleoside-diphosphate reductase subunit M2: RnrS.
6. dCDP <=> dCTP. ATP + dCDP <=> ADP + dCTP (R02326, EC 2.7.4.6). Catalysed by nucleoside-diphosphate kinase: awd, nmdyn-D7, 109042417.
7. New starting compound: UDP <=> dUDP. dUDP + Thioredoxin disulfide + H2O <=> Thioredoxin + UDP (R02018, EC 1.17.4.1). Catalysed by ribonucleoside-diphosphate reductase subunit M1: RnrL; ribonucleoside-diphosphate reductase subunit M2: RnrS.
8. dUDP <=> dUTP. ATP + dUDP <=> ADP + dUTP (R02331, EC 2.7.4.6). Catalysed by nucleoside-diphosphate kinase: awd, nmdyn-D7, 109042417.

## Glucuronate pathway (uronate pathway) (module M00014, complete in this genome)
1. UDP-glucose <=> UDP-glucuronate. UDP-glucose + H2O + 2 NAD+ <=> UDP-glucuronate + 2 NADH + 2 H+ (R00286, EC 1.1.1.22). Catalysed by UDPglucose 6-dehydrogenase: sgl (109037884).
2. UDP-glucuronate <=> beta-D-Glucuronoside. UDP-glucuronate + ROH <=> UDP + beta-D-Glucuronoside (R01383, EC 2.4.1.17). Catalysed by glucuronosyltransferase: 109029739, 109029876, 109030336, 109030357, 109030368, 109030369, 109030370, 109030371, 109030372, 109030373, 109030374, 109030375, 109030420, 109030843, 109030936, 109031307, 109031455, 109031897, 109031899, 109032402, 109032412, 109032577, 109033002, 109033094, 109033275, 109033483, 109034533, 109034534, 109034535, 109034536, 109034840, 109034860, 109035046, 109035425, 109035695, 109036144, 109036246, 109036250, 109036264, 109036871, 109037087, 109037135, 109037151, 109037316, 109037352, 109037643, 109039028, 109039029, 109039208, 109039327, Jhbp2 (109039385), 109039954, 109040109, 109040322, 109040684, 109040694, 109040838, 109040852, 109041340, 109042315, 109042596, 109042889, 109043524, 109043808, 109044573, 109044583, 109044588, 109044625.
3. beta-D-Glucuronoside <=> D-Glucuronate. H2O + beta-D-Glucuronoside <=> D-Glucuronate + Alcohol (R01478, EC 3.2.1.31). Catalysed by beta-glucuronidase: 109030411.
4. D-Glucuronate <=> L-Gulonate. L-Gulonate + NADP+ <=> D-Glucuronate + NADPH + H+ (R01481, EC 1.1.1.2). Catalysed by alcohol dehydrogenase (NADP+): 109032133, 109042151.
5. L-Gulonate <=> 3-Dehydro-L-gulonate. L-Gulonate + NAD+ <=> 3-Dehydro-L-gulonate + NADH + H+ (R02640, EC 1.1.1.45). Catalysed by L-gulonate 3-dehydrogenase: 109030675.
6. 3-Dehydro-L-gulonate <=> L-Xylulose. Reaction R01905. No gene is listed for this step.
7. L-Xylulose <=> Xylitol. Xylitol + NADP+ <=> L-Xylulose + NADPH + H+ (R01904, EC 1.1.1.10). Catalysed by L-xylulose reductase: 109031041, 109037217, 109037971, 109039330, 109040855.
8. Xylitol <=> D-Xylulose. Xylitol + NAD+ <=> D-Xylulose + NADH + H+ (R01896, EC 1.1.1.14). Catalysed by L-iditol 2-dehydrogenase: 109036566, 109038875.
9. D-Xylulose <=> D-Xylulose 5-phosphate. ATP + D-Xylulose <=> ADP + D-Xylulose 5-phosphate (R01639, EC 2.7.1.17). Catalysed by xylulokinase: 109034365.

## beta-Oxidation, peroxisome, VLCFA (module M00861, complete in this genome)
1. (6Z,9Z,12Z,15Z,18Z,21Z)-Tetracosahexaenoyl-CoA => (2E,6Z,9Z,12Z,15Z,18Z,21Z)-Tetracosaheptaenoyl-CoA. (6Z,9Z,12Z,15Z,18Z,21Z)-Tetracosahexaenoyl-CoA + Oxygen <=> (2E,6Z,9Z,12Z,15Z,18Z,21Z)-Tetracosaheptaenoyl-CoA + Hydrogen peroxide (R07934, EC 1.3.3.6). Catalysed by acyl-CoA oxidase: 109035125, 109036669, ACOX1.
2. (2E,6Z,9Z,12Z,15Z,18Z,21Z)-Tetracosaheptaenoyl-CoA => (3R,6Z,9Z,12Z,15Z,18Z,21Z)-3-Hydroxytetracosahexaenoyl-CoA. (3R,6Z,9Z,12Z,15Z,18Z,21Z)-3-Hydroxytetracosahexaenoyl-CoA <=> (2E,6Z,9Z,12Z,15Z,18Z,21Z)-Tetracosaheptaenoyl-CoA + H2O (R07935, EC 4.2.1.119). Catalysed by (3R)-3-hydroxyacyl-CoA dehydrogenase / 3a,7a,12a-trihydroxy-5b-cholest-24-enoyl-CoA hydratase / enoyl-CoA hydratase 2: Mfe2 (109044264).
3. (3R,6Z,9Z,12Z,15Z,18Z,21Z)-3-Hydroxytetracosahexaenoyl-CoA => (6Z,9Z,12Z,15Z,18Z,21Z)-3-Oxotetracosahexaenoyl-CoA. (3R,6Z,9Z,12Z,15Z,18Z,21Z)-3-Hydroxytetracosahexaenoyl-CoA + NAD+ <=> (6Z,9Z,12Z,15Z,18Z,21Z)-3-Oxotetracosahexaenoyl-CoA + NADH + H+ (R07936, EC 1.1.1.-). Catalysed by (3R)-3-hydroxyacyl-CoA dehydrogenase / 3a,7a,12a-trihydroxy-5b-cholest-24-enoyl-CoA hydratase / enoyl-CoA hydratase 2: Mfe2.
4. (6Z,9Z,12Z,15Z,18Z,21Z)-3-Oxotetracosahexaenoyl-CoA => (4Z,7Z,10Z,13Z,16Z,19Z)-Docosahexaenoyl-CoA. (4Z,7Z,10Z,13Z,16Z,19Z)-Docosahexaenoyl-CoA + Acetyl-CoA <=> CoA + (6Z,9Z,12Z,15Z,18Z,21Z)-3-Oxotetracosahexaenoyl-CoA (R07937, EC 2.3.1.176). Catalysed by sterol carrier protein 2: ScpX (109035142).
5. New starting compound: (6Z,9Z,12Z,15Z,18Z)-Tetracosapentaenoyl-CoA => (2E,6Z,9Z,12Z,15Z,18Z)-Tetracosahexaenoyl-CoA. (6Z,9Z,12Z,15Z,18Z)-Tetracosapentaenoyl-CoA + Oxygen <=> (2E,6Z,9Z,12Z,15Z,18Z)-Tetracosahexaenoyl-CoA + Hydrogen peroxide (R07950, EC 1.3.3.6). Catalysed by acyl-CoA oxidase: 109035125, 109036669, ACOX1.
6. (2E,6Z,9Z,12Z,15Z,18Z)-Tetracosahexaenoyl-CoA => (3R,6Z,9Z,12Z,15Z,18Z)-3-Hydroxytetracosapentaenoyl-CoA. (3R,6Z,9Z,12Z,15Z,18Z)-3-Hydroxytetracosapentaenoyl-CoA <=> (2E,6Z,9Z,12Z,15Z,18Z)-Tetracosahexaenoyl-CoA + H2O (R07951, EC 4.2.1.119). Catalysed by (3R)-3-hydroxyacyl-CoA dehydrogenase / 3a,7a,12a-trihydroxy-5b-cholest-24-enoyl-CoA hydratase / enoyl-CoA hydratase 2: Mfe2.
7. (3R,6Z,9Z,12Z,15Z,18Z)-3-Hydroxytetracosapentaenoyl-CoA => (6Z,9Z,12Z,15Z,18Z)-3-Oxotetracosapentaenoyl-CoA. (3R,6Z,9Z,12Z,15Z,18Z)-3-Hydroxytetracosapentaenoyl-CoA + NAD+ <=> (6Z,9Z,12Z,15Z,18Z)-3-Oxotetracosapentaenoyl-CoA + NADH + H+ (R07952, EC 1.1.1.-). Catalysed by (3R)-3-hydroxyacyl-CoA dehydrogenase / 3a,7a,12a-trihydroxy-5b-cholest-24-enoyl-CoA hydratase / enoyl-CoA hydratase 2: Mfe2.
8. (6Z,9Z,12Z,15Z,18Z)-3-Oxotetracosapentaenoyl-CoA => (4Z,7Z,10Z,13Z,16Z)-Docosapentaenoyl-CoA. (4Z,7Z,10Z,13Z,16Z)-Docosapentaenoyl-CoA + Acetyl-CoA <=> CoA + (6Z,9Z,12Z,15Z,18Z)-3-Oxotetracosapentaenoyl-CoA (R07953, EC 2.3.1.176). Catalysed by sterol carrier protein 2: ScpX.

## Heme biosynthesis, animals and fungi, glycine => heme (module M00868, complete in this genome)
1. Glycine <=> 5-Aminolevulinate. Succinyl-CoA + Glycine <=> 5-Aminolevulinate + CoA + CO2 (R00830, EC 2.3.1.37). Catalysed by 5-aminolevulinate synthase: Alas (109033807).
2. 5-Aminolevulinate <=> Porphobilinogen. 2 5-Aminolevulinate <=> Porphobilinogen + 2 H2O (R00036, EC 4.2.1.24). Catalysed by porphobilinogen synthase: Pbgs (109040009).
3. Porphobilinogen <=> Hydroxymethylbilane. 4 Porphobilinogen + H2O <=> Hydroxymethylbilane + 4 Ammonia (R00084, EC 2.5.1.61). Catalysed by hydroxymethylbilane synthase: 109029820, 109042840.
4. Hydroxymethylbilane <=> Uroporphyrinogen III. Hydroxymethylbilane <=> Uroporphyrinogen III + H2O (R03165, EC 4.2.1.75). Catalysed by uroporphyrinogen-III synthase: 109044558.
5. Uroporphyrinogen III <=> Coproporphyrinogen III. Uroporphyrinogen III <=> Coproporphyrinogen III + 4 CO2 (R03197, EC 4.1.1.37). Catalysed by uroporphyrinogen decarboxylase: Urod (109044346).
6. Coproporphyrinogen III <=> Protoporphyrinogen IX. Coproporphyrinogen III + Oxygen <=> Protoporphyrinogen IX + 2 CO2 + 2 H2O (R03220, EC 1.3.3.3). Catalysed by coproporphyrinogen III oxidase: Coprox (109042522).
7. Protoporphyrinogen IX <=> Protoporphyrin. Protoporphyrinogen IX + 3 Oxygen <=> Protoporphyrin + 3 Hydrogen peroxide (R03222, EC 1.3.3.4). Catalysed by protoporphyrinogen/coproporphyrinogen III oxidase: Ppox (109040797).
8. Protoporphyrin <=> Heme. Protoporphyrin + Fe2+ <=> Heme + 2 H+ (R00310, EC 4.98.1.1). Catalysed by protoporphyrin/coproporphyrin ferrochelatase: FeCH (109044783).

## Ubiquinone biosynthesis, eukaryotes, 4-hydroxybenzoate + polyprenyl-PP => ubiquinone (module M00128, complete in this genome)
1. 4-Hydroxybenzoate + all-trans-Polyprenyl diphosphate <=> 4-Hydroxy-3-polyprenylbenzoate. all-trans-Polyprenyl diphosphate + 4-Hydroxybenzoate <=> 4-Hydroxy-3-polyprenylbenzoate + Diphosphate (R05000, EC 2.5.1.39). Catalysed by 4-hydroxybenzoate polyprenyltransferase: Coq2 (109030654), 109041562.
2. 4-Hydroxy-3-polyprenylbenzoate <=> 3,4-Dihydroxy-5-polyprenylbenzoate. 4-Hydroxy-3-polyprenylbenzoate + 2 Reduced [2Fe-2S] ferredoxin + Oxygen + 2 H+ <=> 3,4-Dihydroxy-5-polyprenylbenzoate + 2 Oxidized [2Fe-2S] ferredoxin + H2O (R08770, EC 1.14.15.45). Catalysed by 4-hydroxy-3-polyprenylbenzoate 5-hydroxylase / 2-methoxy-6-polyprenylphenol 4-hydroxylase: Coq6 (109035008).
3. 3,4-Dihydroxy-5-polyprenylbenzoate <=> 3-Methoxy-4-hydroxy-5-polyprenylbenzoate. 3,4-Dihydroxy-5-polyprenylbenzoate + S-Adenosyl-L-methionine <=> 3-Methoxy-4-hydroxy-5-polyprenylbenzoate + S-Adenosyl-L-homocysteine (R08771, EC 2.1.1.114). Catalysed by polyprenyldihydroxybenzoate methyltransferase / 3-demethylubiquinol 3-O-methyltransferase: Coq3 (109033909).
4. 3-Methoxy-4-hydroxy-5-polyprenylbenzoate <=> 2-Polyprenyl-6-methoxyphenol. 3-Methoxy-4-hydroxy-5-polyprenylbenzoate <=> 2-Polyprenyl-6-methoxyphenol + CO2 (R08772, EC 4.1.1.130). Catalysed by 4-hydroxy-3-methoxy-5-polyprenylbenzoate decarboxylase: Coq4 (109034481).
5. 2-Polyprenyl-6-methoxyphenol <=> 2-Methoxy-6-all-trans-polyprenyl-1,4-benzoquinol. 2-Polyprenyl-6-methoxyphenol + 2 Reduced [2Fe-2S] ferredoxin + Oxygen + 2 H+ <=> 2-Methoxy-6-all-trans-polyprenyl-1,4-benzoquinol + 2 Oxidized [2Fe-2S] ferredoxin + H2O (R13426, EC 1.14.15.46). Catalysed by 4-hydroxy-3-polyprenylbenzoate 5-hydroxylase / 2-methoxy-6-polyprenylphenol 4-hydroxylase: Coq6.
6. 2-Methoxy-6-all-trans-polyprenyl-1,4-benzoquinol <=> 5-Methoxy-2-methyl-3-(all-trans-polyprenyl)benzene-1,4-diol. S-Adenosyl-L-methionine + 2-Methoxy-6-all-trans-polyprenyl-1,4-benzoquinol <=> S-Adenosyl-L-homocysteine + 5-Methoxy-2-methyl-3-(all-trans-polyprenyl)benzene-1,4-diol (R09737, EC 2.1.1.201). Catalysed by 2-methoxy-6-polyprenyl-1,4-benzoquinol methylase: Coq5 (109033864).
7. 5-Methoxy-2-methyl-3-(all-trans-polyprenyl)benzene-1,4-diol => 2-Polyprenyl-3-methyl-6-methoxy-1,4-benzoquinone. Reaction R13456. No gene is listed for this step.
8. 2-Polyprenyl-3-methyl-6-methoxy-1,4-benzoquinone <=> 2-Polyprenyl-3-methyl-5-hydroxy-6-methoxy-1,4-benzoquinone. 2-Polyprenyl-3-methyl-6-methoxy-1,4-benzoquinone + NADH + Oxygen <=> 2-Polyprenyl-3-methyl-5-hydroxy-6-methoxy-1,4-benzoquinone + NAD+ + H2O (R13408, EC 1.14.13.253). Catalysed by 3-demethoxyubiquinone 3-hydroxylase (NADH): Coq7 (109042464).
